D-Arginine and D-ornithine metabolism in Bacillus subtilis QB928
Subsystem of Path2Models BMID000000142094, a genome-scale metabolic model of Bacillus subtilis QB928. It holds 3 reactions and 1 gene.
The model assigns no subsystems; reactions are grouped by the KEGG pathway of their KEGG reaction, so a group may be only a fragment of its pathway. Arrows are two-way because the pipeline did not curate directions.

- D-argininium(1+) + a 2-oxocarboxylate ⇌ 5-guanidino-2-oxopentanoate + a D-amino acid in the intracellular. D-Arginine:2-oxoglutarate aminotransferase (EC 2.6.1.21), encoded by B657_09670.
- D-ornithinium(1+) + a 2-oxocarboxylate ⇌ 5-amino-2-oxopentanoic acid zwitterion + a D-amino acid in the intracellular. D-Ornithine:2-oxoglutarate aminotransferase (EC 2.6.1.21), encoded by B657_09670.
- NH4(+) + 5-amino-2-oxopentanoic acid zwitterion + hydrogen peroxide ⇌ D-ornithinium(1+) + H2O + dioxygen in the intracellular. D-Ornithine:oxygen oxidoreductase (deaminating) (EC 1.4.3.3), encoded by B657_09670.